Mada85 (Talon-Jost/SynCom): propanoyl CoA degradation I
Organism: an organism or community that the file does not name
4 reactions and 6 genes.

- L-methylmalonyl-CoA ⇌ Succinyl-CoA in the cytosol. (R)-Methylmalonyl-CoA CoA-carbonylmutase (EC 5.4.99.2), encoded by gnl_DSMZ_unitig_0_quiver_consensus_576181_577962 and (gnl_DSMZ_unitig_0_quiver_consensus_578007_580178 or gnl_DSMZ_unitig_0_quiver_consensus_859133_861067). KEGG R00833; MetaNetX MNXR101661.
- ATP + H2CO3 + Propionyl-CoA → Phosphate + H+ + ADP + D-methylmalonyl-CoA in the cytosol. Propanoyl-CoA:carbon-dioxide ligase (ADP-forming) (EC 6.4.1.3), encoded by gnl_DSMZ_unitig_0_quiver_consensus_1953370_1954752 or gnl_DSMZ_unitig_0_quiver_consensus_2374985_2376556 or gnl_DSMZ_unitig_0_quiver_consensus_2390701_2389217. KEGG R01859; MetaNetX MNXR103100.
- L-methylmalonyl-CoA ⇌ D-methylmalonyl-CoA in the cytosol. Methylmalonyl-CoA epimerase (EC 5.1.99.1), no gene assigned. KEGG R02765; MetaNetX MNXR101657.
- 4 H+ + ATP + H2CO3 + Butyryl-CoA → Phosphate + ADP + Ethylmalonyl-CoA in the cytosol. butanoyl-CoA:carbon-dioxide ligase (ADP-forming) (EC 6.4.1.3), encoded by gnl_DSMZ_unitig_0_quiver_consensus_1953370_1954752 or gnl_DSMZ_unitig_0_quiver_consensus_2374985_2376556 or gnl_DSMZ_unitig_0_quiver_consensus_2390701_2389217. KEGG R08924; MetaNetX MNXR112415.

Genes: gnl_DSMZ_unitig_0_quiver_consensus_576181_577962, gnl_DSMZ_unitig_0_quiver_consensus_578007_580178, gnl_DSMZ_unitig_0_quiver_consensus_859133_861067, gnl_DSMZ_unitig_0_quiver_consensus_1953370_1954752, gnl_DSMZ_unitig_0_quiver_consensus_2374985_2376556, gnl_DSMZ_unitig_0_quiver_consensus_2390701_2389217